One subsystem of BiGGr 562_45686, a genome-scale metabolic model of Escherichia coli (genome 562.45686): 145 reactions and 132 genes.
The model file names no subsystems; reactions are grouped by the subsystem or pathway that their identifiers have in BiGG, VMH, KEGG or MetaCyc, so a group may be only a fragment of its pathway.

1. 3,4-Dihydroxy-2-butanone-4-phosphate synthase, EC 4.1.99.12
   D-ribulose 5-phosphate(2-) => (2S)-2-hydroxy-3-oxobutyl phosphate(2-) + formate + hydron  (cytosol)
   Genes: BEMMPKNA_00688

2. 5-amino-6-(5-phosphoribosylamino)uracil reductase, EC 1.1.1.193
   5-amino-6-(5-phospho-D-ribosylamino)uracil(2-) + hydron + NADPH(4-) => 5-amino-6-(5-phosphoribitylamino)uracil(2-) + NADP(3-)  (cytosol)
   Genes: BEMMPKNA_03298

3. pyrimidine phosphatase, EC 3.1.3.-, 3.1.3.104
   5-amino-6-(5-phosphoribitylamino)uracil(2-) + water => 5-amino-6-(D-ribitylamino)uracil + hydrogenphosphate  (cytosol)
   Genes: BEMMPKNA_02892 or BEMMPKNA_04300

4. glutathione oxidoreductase, EC 1.8.1.7
   glutathione disulfide(2-) + hydron + NADPH(4-) <=> 2 glutathionate(1-) + NADP(3-)  (cytosol)
   Genes: BEMMPKNA_00221

5. formaldehyde glutathione ligase (spontaneous), EC 4.4.1.22
   formaldehyde + glutathionate(1-) <=> S-(hydroxymethyl)glutathione(1-)  (cytosol)
   Genes: none (spontaneous)

6. formaldehyde dehydrogenase, EC 1.1.1, 1.1.1.284
   S-(hydroxymethyl)glutathione(1-) + NAD(1-) <=> S-formylglutathionate(1-) + hydron + NADH(2-)  (cytosol)
   Genes: BEMMPKNA_03349

7. S-Formylglutathione hydralase, EC 3.1.2.12
   S-formylglutathionate(1-) + water => formate + glutathionate(1-) + hydron  (cytosol)
   Genes: BEMMPKNA_01551 or BEMMPKNA_03350

8. coproporphyrinogen oxidase (O2 required), EC 1.3.3.3
   coproporphyrinogen III(4-) + 2 hydron + dioxygen => 2 carbon dioxide + 2 water + protoporphyrinogen(2-)  (cytosol)
   Genes: BEMMPKNA_01284

9. protoporphyrinogen oxidase (aerobic), EC 1.3.3.4
   1.5 dioxygen + protoporphyrinogen(2-) => 3 water + protoporphyrinate  (cytosol)
   Genes: BEMMPKNA_04248

10. Ferrochelatase, EC 4.99.1.1
   iron(2+) + protoporphyrinate => 2 hydron + ferroheme b(2-)  (cytosol)
   Genes: BEMMPKNA_03236 or BEMMPKNA_01289 or BEMMPKNA_02668

11. uroporphyrinogen decarboxylase (uroporphyrinogen III), EC 4.1.1.37
   4 hydron + uroporphyrinogen III(8-) => 4 carbon dioxide + coproporphyrinogen III(4-)  (cytosol)
   Genes: BEMMPKNA_04097

12. Oxygen Independent coproporphyrinogen-III oxidase, EC 1.3.98.3, 1.3.99.22
   2 (S)-S-adenosyl-L-methionine + coproporphyrinogen III(4-) => 2 carbon dioxide + 2 5'-deoxyadenosine + 2 L-methionine + protoporphyrinogen(2-)  (cytosol)
   Genes: BEMMPKNA_04232

13. 5'-deoxyadenosine nuclosidase
   5'-deoxyadenosine + water => 5-deoxy-D-ribose + adenine  (cytosol)
   Genes: BEMMPKNA_03544

14. protoporphyrinogen oxidase (anaerobic), EC 1.3.3.4
   3 fumarate(2-) + protoporphyrinogen(2-) => protoporphyrinate + 3 succinate(2-)  (cytosol)
   Genes: BEMMPKNA_04248

15. thiamine-phosphate diphosphorylase, EC 2.5.1.3
   4-amino-2-methyl-5-diphosphonatooxymethylpyrimidine(3-) + 4-methyl-5-(2-phosphonatooxyethyl)thiazole(2-) + hydron => diphosphate(3-) + thiamine(1+) monophosphate(2-)  (cytosol)
   Genes: BEMMPKNA_04101

16. (L-seryl)adenylate synthase
   ATP(4-) + hydron + L-serine <=> diphosphate(3-) + L-seryl-AMP  (cytosol)
   Genes: BEMMPKNA_03154

17. enterochelin synthase
   3 2,3-dihydroxybenzoyl 5'-adenylate(1-) + 3 L-seryl-AMP => 6 adenosine 5'-monophosphate(2-) + enterobactin + 9 hydron  (cytosol)
   Genes: BEMMPKNA_03158

18. phosphopantothenoylcysteine decarboxylase, EC 4.1.1.36
   N-[(R)-4-phosphonatopantothenoyl]-L-cysteinate(3-) + hydron => carbon dioxide + D-pantetheine 4'-phosphate(2-)  (cytosol)
   Genes: BEMMPKNA_00078

19. pantetheine-phosphate adenylyltransferase, EC 2.7.7.3
   ATP(4-) + hydron + D-pantetheine 4'-phosphate(2-) => 3'-dephospho-CoA(2-) + diphosphate(3-)  (cytosol)
   Genes: BEMMPKNA_00083

20. dephospho-CoA kinase, EC 2.7.1.24
   ATP(4-) + 3'-dephospho-CoA(2-) => ADP(3-) + coenzyme A(4-) + hydron  (cytosol)
   Genes: BEMMPKNA_03595

21. ThDP adenylyl transferase, EC 2.7.7
   ADP(3-) + hydron + thiamine(1+) diphosphate(3-) => adenosine thiamine triphosphate(2-) + hydrogenphosphate  (cytosol)

22. o-succinylbenzoate-CoA ligase, EC 6.2.1.26
   ATP(4-) + coenzyme A(4-) + 2-succinatobenzoate => adenosine 5'-monophosphate(2-) + diphosphate(3-) + 4-(2-carboxyphenyl)-4-oxobutanoyl-CoA(5-)  (cytosol)
   Genes: BEMMPKNA_01443

23. 1,4-dihydroxy-2-napthoyl-CoA synthase
   hydron + 4-(2-carboxyphenyl)-4-oxobutanoyl-CoA(5-) => 1,4-dihydroxy-2-naphthoyl-CoA(4-) + water  (cytosol)
   Genes: BEMMPKNA_01441

24. 1,4-dihydroxy-2-napthoyl-CoA thioesterase
   1,4-dihydroxy-2-naphthoyl-CoA(4-) + water => coenzyme A(4-) + 1,4-dihydroxy-2-naphthoate + hydron  (cytosol)
   Genes: BEMMPKNA_02034

25. 1,4-dihydroxy-2-naphthoate octaprenyltransferase, EC 2.5.1.74
   1,4-dihydroxy-2-naphthoate + hydron + all-trans-octaprenyl diphosphate(3-) => 2-demethylmenaquinol-8 + carbon dioxide + diphosphate(3-)  (cytosol)
   Genes: BEMMPKNA_04163

26. S-adenosylmethione:2-demthylmenaquinole methyltransferase (menaquinone 8), EC 2.1.1.163
   2-demethylmenaquinol-8 + (S)-S-adenosyl-L-methionine => S-adenosyl-L-homocysteine zwitterion + hydron + menaquinol-8  (cytosol)
   Genes: BEMMPKNA_04263

27. nicotinamide-nucleotide adenylyltransferase, EC 2.7.7.1, 2.7.7.18
   ATP(4-) + hydron + NMN(-) => NAD(1-) + diphosphate(3-)  (cytosol)
   Genes: BEMMPKNA_03703 or BEMMPKNA_03101

28. NAD kinase, EC 2.7.1.23
   ATP(4-) + NAD(1-) => ADP(3-) + hydron + NADP(3-)  (cytosol)
   Genes: BEMMPKNA_01039

29. 2,3-dihydro-2,3-dihydroxybenzoate dehydrogenase, EC 1.3.1.28
   2,3-dihydroxy-2,3-dihydrobenzoate + NAD(1-) <=> 2,3-dihydroxybenzoate + hydron + NADH(2-)  (cytosol)
   Genes: BEMMPKNA_03144

30. 2,3-dihydroxybenzoate adenylate synthase, EC 2.7.7.58
   2,3-dihydroxybenzoate + ATP(4-) + hydron => 2,3-dihydroxybenzoyl 5'-adenylate(1-) + diphosphate(3-)  (cytosol)
   Genes: BEMMPKNA_03146

31. 1-deoxy-D-xylulose 5-phosphate synthase, EC 2.2.1.7
   glyceraldehyde 3-phosphate(2-) + hydron + pyruvate => carbon dioxide + 1-deoxy-D-xylulose 5-phosphate(2-)  (cytosol)
   Genes: BEMMPKNA_03292

32. 1-deoxy-D-xylulose reductoisomerase, EC 1.1.1.267
   1-deoxy-D-xylulose 5-phosphate(2-) + hydron + NADPH(4-) => 2-C-methyl-D-erythritol 4-phosphate(2-) + NADP(3-)  (cytosol)
   Genes: BEMMPKNA_03531

33. 2-C-methyl-D-erythritol 4-phosphate cytidylyltransferase, EC 2.7.7.60
   2-C-methyl-D-erythritol 4-phosphate(2-) + CTP(4-) + hydron => 4-CDP-2-C-methyl-D-erythritol(2-) + diphosphate(3-)  (cytosol)
   Genes: BEMMPKNA_00940

34. 4-(cytidine 5'-diphospho)-2-C-methyl-D-erythritol kinase, EC 2.7.1.148
   4-CDP-2-C-methyl-D-erythritol(2-) + ATP(4-) => 4-CDP-2-C-methyl-D-erythritol 2-phosphate(4-) + ADP(3-) + hydron  (cytosol)
   Genes: BEMMPKNA_02509

35. 2-C-methyl-D-erythritol 2,4-cyclodiphosphate synthase, EC 4.6.1.12
   4-CDP-2-C-methyl-D-erythritol 2-phosphate(4-) => 2-C-methyl-D-erythritol 2,4-cyclic diphosphate(2-) + cytidine 5'-monophosphate(2-)  (cytosol)
   Genes: BEMMPKNA_00941

36. nicotinate-nucleotide diphosphorylase (carboxylating), EC 2.4.2.19
   2 hydron + 5-O-phosphonato-alpha-D-ribofuranosyl diphosphate(5-) + quinolinate(2-) => carbon dioxide + nicotinate D-ribonucleotide(2-) + diphosphate(3-)  (cytosol)
   Genes: BEMMPKNA_03590

37. Nicotinate-nucleotide dimethylbenzimidazole phosphoribosyltransferase, EC 2.4.2.21
   5,6-dimethylbenzimidazole + nicotinate D-ribonucleotide(2-) => alpha-ribazole 5'-phosphate(2-) + hydron + nicotinate  (cytosol)
   Genes: BEMMPKNA_01720

38. alpha-ribazole 5-phosphate phosphatase, EC 3.1.3.73
   alpha-ribazole 5'-phosphate(2-) + water => hydrogenphosphate + alpha-ribazole  (cytosol)
   Genes: BEMMPKNA_03102

39. Adenosylcobalamin 5'-phosphate synthase, EC 2.7.8.26
   adenosylcobinamide guanosyl diphosphate(1-) + alpha-ribazole => cobamamide + guanosine 5'-monophosphate(2-) + hydron  (cytosol)
   Genes: BEMMPKNA_01719

40. cob(I)alamin adenosyltransferase, EC 2.5.1.17
   ATP(4-) + cob(I)alamin(1-) + hydron <=> cobamamide + triphosphate(4-)  (cytosol)
   Genes: BEMMPKNA_02444

41. Cobinamide adenyltransferase, EC 2.5.1.17
   ATP(4-) + cobinamide + hydron <=> adenosylcobinamide + triphosphate(4-)  (cytosol)
   Genes: BEMMPKNA_02444

42. Adenosyl cobinamide kinase, EC 2.7.1.156
   adenosylcobinamide + ATP(4-) => adenosylcobinamide phosphate(1-) + ADP(3-) + hydron  (cytosol)
   Genes: BEMMPKNA_01718

43. Adenosyl cobinamide phosphate guanyltransferase, EC 2.7.7.62
   adenosylcobinamide phosphate(1-) + GTP(4-) + hydron => adenosylcobinamide guanosyl diphosphate(1-) + diphosphate(3-)  (cytosol)
   Genes: BEMMPKNA_01718

44. Octaprenyl-hydroxybenzoate decarboxylase, EC 4.1.1.98
   4-hydroxy-3-octaprenylbenzoate + hydron => 2-octaprenylphenol + carbon dioxide  (cytosol)
   Genes: BEMMPKNA_01393

45. 2-Octaprenylphenol hydroxylase (anaerobic)
   2-octaprenylphenol + 2 ATP(4-) + 3 water + NAD(1-) => 3-(all-trans-octaprenyl)benzene-1,2-diol + 2 ADP(3-) + 3 hydron + NADH(2-) + 2 hydrogenphosphate  (cytosol)

46. 2-octaprenyl-6-hydroxyphenol methylase, EC 2.1.1.222
   3-(all-trans-octaprenyl)benzene-1,2-diol + (S)-S-adenosyl-L-methionine => 2-methoxy-6-(all-trans-octaprenyl)phenol + S-adenosyl-L-homocysteine zwitterion + hydron  (cytosol)
   Genes: BEMMPKNA_01474

47. 2-octaprenyl-6-methoxyphenol hydroxylase (NADPH)
   2-methoxy-6-(all-trans-octaprenyl)phenol + hydron + NADPH(4-) + dioxygen => 6-methoxy-2-octaprenylhydroquinone + water + NADP(3-)  (cytosol)
   Genes: BEMMPKNA_00807

48. 2-Octaprenyl-6-methoxy-benzoquinol methylase, EC 2.1.1.201
   6-methoxy-2-octaprenylhydroquinone + (S)-S-adenosyl-L-methionine => 5-methoxy-2-methyl-3-octaprenylhydroquinone + S-adenosyl-L-homocysteine zwitterion + hydron  (cytosol)
   Genes: BEMMPKNA_04263

49. 2-Octaprenyl-3-methyl-6-methoxy-1,4-benzoquinol hydroxylase (anaerobic)
   5-methoxy-2-methyl-3-octaprenylhydroquinone + 2 ATP(4-) + 3 water + NAD(1-) => 3-demethylubiquinol-8 + 2 ADP(3-) + 3 hydron + NADH(2-) + 2 hydrogenphosphate  (cytosol)

50. 3-Dimethylubiquinonol 3-methyltransferase, EC 2.1.1.64
   3-demethylubiquinol-8 + (S)-S-adenosyl-L-methionine => S-adenosyl-L-homocysteine zwitterion + hydron + ubiquinol-8  (cytosol)
   Genes: BEMMPKNA_01474

51. 1-hydroxy-2-methyl-2-(E)-butenyl 4-diphosphate reductase (dmpp), EC 1.17.1.2
   (2E)-4-hydroxy-3-methylbut-2-enyl diphosphate(3-) + hydron + NADH(2-) => prenyl diphosphate(3-) + water + NAD(1-)  (cytosol)
   Genes: BEMMPKNA_03665

52. dimethylallyltranstransferase, EC 2.5.1.1
   prenyl diphosphate(3-) + isopentenyl diphosphate(3-) => geranyl diphosphate(3-) + diphosphate(3-)  (cytosol)
   Genes: BEMMPKNA_03291

53. geranyltranstransferase, EC 2.5.1.10
   geranyl diphosphate(3-) + isopentenyl diphosphate(3-) => 2-trans,6-trans-farnesyl diphosphate(3-) + diphosphate(3-)  (cytosol)
   Genes: BEMMPKNA_03291

54. Undecaprenyl diphosphate synthase, EC 2.5.1, 2.5.1.31, 2.5.1.
   2-trans,6-trans-farnesyl diphosphate(3-) + 8 isopentenyl diphosphate(3-) => 8 diphosphate(3-) + ditrans,polycis-undecaprenyl diphosphate(3-)  (cytosol)
   Genes: BEMMPKNA_03530

55. Octaprenyl pyrophosphate synthase, EC 2.5.1.90
   2-trans,6-trans-farnesyl diphosphate(3-) + 5 isopentenyl diphosphate(3-) => all-trans-octaprenyl diphosphate(3-) + 5 diphosphate(3-)  (cytosol)
   Genes: BEMMPKNA_00543

56. Hydroxybenzoate octaprenyltransferase, EC 2.5.1.39
   4-hydroxybenzoate + all-trans-octaprenyl diphosphate(3-) => 4-hydroxy-3-octaprenylbenzoate + diphosphate(3-)  (cytosol)
   Genes: BEMMPKNA_04046

57. isopentenyl-diphosphate D-isomerase, EC 5.3.3.2
   isopentenyl diphosphate(3-) <=> prenyl diphosphate(3-)  (cytosol)
   Genes: BEMMPKNA_00825

58. NAD nucleosidase, EC 3.2.2.5, 3.2.2.6, 3.5.1.-
   water + NAD(1-) => ADP-D-ribose(2-) + hydron + nicotinamide  (cytosol)

59. 1-hydroxy-2-methyl-2-(E)-butenyl 4-diphosphate reductase (ipdp), EC 1.17.1.2
   (2E)-4-hydroxy-3-methylbut-2-enyl diphosphate(3-) + hydron + NADH(2-) => water + isopentenyl diphosphate(3-) + NAD(1-)  (cytosol)
   Genes: BEMMPKNA_03665

60. Pyridoxine 5'-phosphate synthase
   1-deoxy-D-xylulose 5-phosphate(2-) + NAD(1-) + 4-(phosphonatooxy)-L-threonine(2-) => carbon dioxide + 2 water + hydron + NADH(2-) + pyridoxine 5'-phosphate(2-) + hydrogenphosphate  (cytosol)
   Genes: BEMMPKNA_01133 and BEMMPKNA_03642

61. diaminohydroxyphosphoribosylaminopryrimidine deaminase (25drapp), EC 3.5.4.26
   2,5-diamino-6-(1-D-ribosylamino)pyrimidin-4(3H)-one 5'-phosphate(2-) + water + hydron => 5-amino-6-(5-phospho-D-ribosylamino)uracil(2-) + ammonium  (cytosol)
   Genes: BEMMPKNA_03298

62. aspartate 1-decarboxylase, EC 4.1.1.11, 4.1.1.15
   L-aspartate(1-) + hydron => beta-alanine + carbon dioxide  (cytosol)
   Genes: BEMMPKNA_03568

63. pantothenate synthase, EC 6.3.2.1
   beta-alanine + ATP(4-) + (R)-pantoate => adenosine 5'-monophosphate(2-) + hydron + (R)-pantothenate + diphosphate(3-)  (cytosol)
   Genes: BEMMPKNA_03566

64. Biotin sulfoxide reductase, EC 1.-.-.-
   biotinate sulfoxide(1-) + hydron + NADPH(4-) => biotinate + water + NADP(3-)  (cytosol)
   Genes: BEMMPKNA_00162

65. NADP phosphatase, EC 3.1.3.-, 3.1.3.1, 3.1.3.2
   water + NADP(3-) => NAD(1-) + hydrogenphosphate  (cytosol)

66. Erythrose 4-phosphate dehydrogenase, EC 1.2.1.72
   D-erythrose 4-phosphate(2-) + water + NAD(1-) <=> 4-O-phosphonato-D-erythronate(3-) + 2 hydron + NADH(2-)  (cytosol)
   Genes: BEMMPKNA_00788 or BEMMPKNA_01942 or BEMMPKNA_02325

67. Erythronate 4-phosphate (4per) dehydrogenase, EC 1.1.1.290
   4-O-phosphonato-D-erythronate(3-) + NAD(1-) <=> hydron + NADH(2-) + (R)-3-hydroxy-2-oxo-4-(phosphonatoooxy)butanoate  (cytosol)
   Genes: BEMMPKNA_01384

68. Biotin sulfoxide reductase
   biotinate sulfoxide(1-) + hydron + NADH(2-) => biotinate + water + NAD(1-)  (cytosol)
   Genes: BEMMPKNA_00162

69. pyridoxine 5'-phosphate oxidase (anaerboic
   NAD(1-) + pyridoxine 5'-phosphate(2-) => hydron + NADH(2-) + pyridoxal 5'-phosphate(2-)  (cytosol)

70. flavin reductase, EC 1.5.1.30, 1.5.1.41
   hydron + NADPH(4-) + riboflavin => NADP(3-) + 1,5-dihydroriboflavin  (cytosol)
   Genes: BEMMPKNA_04254 or (BEMMPKNA_00921 and BEMMPKNA_00922)

71. dihydrofolate reductase, EC 1.5.1.3
   dihydrofolate(2-) + hydron + NADPH(4-) <=> NADP(3-) + (6S)-5,6,7,8-tetrahydrofolate(2-)  (cytosol)
   Genes: BEMMPKNA_02119 or BEMMPKNA_03646

72. 2-dehydropantoate 2-reductase, EC 1.1.1.169
   2-dehydropantoate + hydron + NADPH(4-) => NADP(3-) + (R)-pantoate  (cytosol)
   Genes: BEMMPKNA_03287 or BEMMPKNA_04338

73. flavin reductase (NAD), EC 1.5.1.36, 1.5.1.41
   hydron + NADH(2-) + riboflavin => NAD(1-) + 1,5-dihydroriboflavin  (cytosol)
   Genes: BEMMPKNA_04254

74. 7-cyano-7-deazaguanine reductase, EC 1.7.1.13
   3 hydron + 2 NADPH(4-) + 7-cyano-7-deazaguanine => 2 NADP(3-) + 7-ammoniomethyl-7-deazaguanine  (cytosol)
   Genes: BEMMPKNA_03909

75. 7-deaza-7-carboxyguanine synthase, EC 4.3.99.3
   5,6,7,8-tetrahydropterin-6-carboxylate + hydron => 7-carboxylato-7-deazaguanine + ammonium  (cytosol)

76. 7-cyano-7-carbaguanine synthase, EC 6.3.4.20
   ATP(4-) + 7-carboxylato-7-deazaguanine + ammonium => ADP(3-) + water + hydron + hydrogenphosphate + 7-cyano-7-deazaguanine  (cytosol)
   Genes: BEMMPKNA_03268

77. Dihydromonapterin reductase
   7,8-dihydromonapterin + hydron + NADPH(4-) => NADP(3-) + tetrahydromonapterin  (cytosol)
   Genes: BEMMPKNA_02119

78. 2-succinyl-5-enolpyruvyl-6-hydroxy-3-cyclohexene-1-carboxylate synthase, EC 2.2.1.9
   2-oxoglutarate(2-) + hydron + isochorismate(2-) => (1R,2S,5S,6S)-2-(3-carboxylatopropanoyl)-5-[(1-carboxylatovinyl)oxy]-6-hydroxycyclohex-3-ene-1-carboxylate + carbon dioxide  (cytosol)
   Genes: BEMMPKNA_01439

79. 2-succinyl-6-hydroxy-2,4-cyclohexadiene 1-carboxylate synthase, EC 4.2.99.20
   (1R,2S,5S,6S)-2-(3-carboxylatopropanoyl)-5-[(1-carboxylatovinyl)oxy]-6-hydroxycyclohex-3-ene-1-carboxylate => (1R,6R)-2-(3-carboxylatopropanoyl)-6-hydroxycyclohexa-2,4-diene-1-carboxylate + pyruvate  (cytosol)
   Genes: BEMMPKNA_01440

80. O-succinylbenzoate-CoA synthase, EC 4.2.1.113
   (1R,6R)-2-(3-carboxylatopropanoyl)-6-hydroxycyclohexa-2,4-diene-1-carboxylate => water + 2-succinatobenzoate  (cytosol)
   Genes: BEMMPKNA_01442

81. 2-Octaprenyl-3-methyl-6-methoxy-1,4-benzoquinol hydroxylase (NADPHl)
   5-methoxy-2-methyl-3-octaprenylhydroquinone + hydron + NADPH(4-) + dioxygen => 3-demethylubiquinol-8 + water + NADP(3-)  (cytosol)
   Genes: BEMMPKNA_03074

82. 2-Octaprenylphenol hydroxylase (NADPH)
   2-octaprenylphenol + hydron + NADPH(4-) + dioxygen => 3-(all-trans-octaprenyl)benzene-1,2-diol + water + NADP(3-)  (cytosol)
   Genes: BEMMPKNA_00808

83. alanine transaminase
   L-alanine + pyridoxal 5'-phosphate(2-) => pyridoxamine 5'-phosphate(1-) + pyruvate  (cytosol)
   Genes: BEMMPKNA_02823 or BEMMPKNA_01146

84. pyridoxamine 5'-phosphate oxidase, EC 1.4.3.5
   water + dioxygen + pyridoxamine 5'-phosphate(1-) => hydrogen peroxide + ammonium + pyridoxal 5'-phosphate(2-)  (cytosol)
   Genes: BEMMPKNA_02085

85. D-alanine transaminase
   D-alanine + pyridoxal 5'-phosphate(2-) => pyridoxamine 5'-phosphate(1-) + pyruvate  (cytosol)
   Genes: BEMMPKNA_01146 or BEMMPKNA_02823

86. hypothetical enyme, EC 3.1.3.74
   water + pyridoxamine 5'-phosphate(1-) => hydrogenphosphate + pyridoxaminium(1+)  (cytosol)

87. Pyridoxal 5-phosphate phosphatase, EC 3.1.3.74
   water + pyridoxal 5'-phosphate(2-) => hydrogenphosphate + pyridoxal  (cytosol)
   Genes: BEMMPKNA_03266 or BEMMPKNA_04285 or BEMMPKNA_02972 or BEMMPKNA_03065

88. O-Phospho-4-hydroxy-L-threonine:2-oxoglutarate aminotransferase, EC 2.6.1.52
   L-glutamate(1-) + (R)-3-hydroxy-2-oxo-4-(phosphonatoooxy)butanoate <=> 2-oxoglutarate(2-) + 4-(phosphonatooxy)-L-threonine(2-)  (cytosol)
   Genes: BEMMPKNA_02785

89. pantothenate kinase, EC 2.7.1.33
   ATP(4-) + (R)-pantothenate => (R)-4'-phosphonatopantothenate(3-) + ADP(3-) + hydron  (cytosol)
   Genes: BEMMPKNA_04120

90. Pyridoxine 5-phosphate phosphatase, EC 3.1.3.74
   water + pyridoxine 5'-phosphate(2-) => hydrogenphosphate + pyridoxine  (cytosol)
   Genes: BEMMPKNA_02972

91. pyridoxine kinase, EC 2.7.1.35
   ATP(4-) + pyridoxine => ADP(3-) + hydron + pyridoxine 5'-phosphate(2-)  (cytosol)
   Genes: BEMMPKNA_01302

92. pyridoxine 5'-phosphate oxidase, EC 1.4.3.5
   dioxygen + pyridoxine 5'-phosphate(2-) => hydrogen peroxide + pyridoxal 5'-phosphate(2-)  (cytosol)
   Genes: BEMMPKNA_02085

93. nicotinamidase, EC 3.5.1.19
   water + nicotinamide => nicotinate + ammonium  (cytosol)
   Genes: BEMMPKNA_01953

94. nicotinic acid mononucleotide pyrophosphorylase, EC 6.3.4.21
   ATP(4-) + water + nicotinate + 5-O-phosphonato-alpha-D-ribofuranosyl diphosphate(5-) => ADP(3-) + nicotinate D-ribonucleotide(2-) + hydrogenphosphate + diphosphate(3-)  (cytosol)
   Genes: BEMMPKNA_02761

95. thiazole phosphate synthesis
   ATP(4-) + L-cysteine zwitterion + 1-deoxy-D-xylulose 5-phosphate(2-) + L-tyrosine => p-hydroxybenzyl alcohol + 4-methyl-5-(2-phosphonatooxyethyl)thiazole(2-) + L-alanine + adenosine 5'-monophosphate(2-) + carbon dioxide + water + hydron + diphosphate(3-)  (cytosol)
   Genes: BEMMPKNA_00628

96. triphosphoribosyl-dephospho-CoA synthase, EC 2.4.2.52
   ATP(4-) + 3'-dephospho-CoA(2-) => 2'-(5-triphosphoribosyl)-3'-dephospho-CoA(6-) + adenine  (cytosol)
   Genes: BEMMPKNA_03126

97. thiamine-phosphate kinase, EC 2.7.4.16
   ATP(4-) + thiamine(1+) monophosphate(2-) => ADP(3-) + thiamine(1+) diphosphate(3-)  (cytosol)
   Genes: BEMMPKNA_03295

98. thiamin pyrophosphatase, EC 3.6.1, 3.6.1.-, 3.6.1.15
   water + thiamine(1+) diphosphate(3-) => hydron + hydrogenphosphate + thiamine(1+) monophosphate(2-)  (cytosol)
   Genes: BEMMPKNA_02563

99. riboflavin synthase, EC 2.5.1.9
   2 6,7-dimethyl-8-(1-D-ribityl)lumazine => 5-amino-6-(D-ribitylamino)uracil + riboflavin  (cytosol)
   Genes: BEMMPKNA_02060

100. hydroxymethylpyrimidine kinase (ATP), EC 2.7.1.49
   4-amino-5-hydroxymethyl-2-methylpyrimidine + ATP(4-) => 4-amino-2-methyl-5-phosphonatooxymethylpyrimidine(2-) + ADP(3-) + hydron  (cytosol)
   Genes: BEMMPKNA_01602 or BEMMPKNA_01302

101. phosphomethylpyrimidine kinase, EC 2.7.4.7
   4-amino-2-methyl-5-phosphonatooxymethylpyrimidine(2-) + ATP(4-) => 4-amino-2-methyl-5-diphosphonatooxymethylpyrimidine(3-) + ADP(3-)  (cytosol)
   Genes: BEMMPKNA_01602

102. 2-Methyl-4-amino-5-hydroxymethylpyrimidine diphosphatase
   4-amino-2-methyl-5-diphosphonatooxymethylpyrimidine(3-) + water => 4-amino-2-methyl-5-phosphonatooxymethylpyrimidine(2-) + hydron + hydrogenphosphate  (cytosol)
   Genes: BEMMPKNA_03266 or BEMMPKNA_02563

103. isochorismate synthase, EC 5.4.4.2
   chorismate(2-) <=> isochorismate(2-)  (cytosol)
   Genes: BEMMPKNA_01438

104. isochorismatase, EC 3.3.2.1
   water + isochorismate(2-) => 2,3-dihydroxy-2,3-dihydrobenzoate + pyruvate  (cytosol)
   Genes: BEMMPKNA_03145

105. glutamate-1-semialdehyde aminotransferase, EC 5.4.3.8
   (S)-4-amino-5-oxopentanoic acid <=> 5-aminolevulinic acid  (cytosol)
   Genes: BEMMPKNA_03549

106. porphobilinogen synthase, EC 4.2.1.24
   2 5-aminolevulinic acid => 2 water + hydron + porphobilinogen(1-)  (cytosol)
   Genes: BEMMPKNA_03338

107. hydroxymethylbilane synthase, EC 2.5.1.61, 4.3.1.8
   water + 4 porphobilinogen(1-) => preuroporphyrinogen(8-) + 4 ammonium  (cytosol)
   Genes: BEMMPKNA_04307

108. uroporphyrinogen-III synthase, EC 4.2.1.75
   preuroporphyrinogen(8-) => water + uroporphyrinogen III(8-)  (cytosol)
   Genes: BEMMPKNA_04308

109. uroporphyrinogen methyltransferase, EC 2.1.1.107
   2 (S)-S-adenosyl-L-methionine + uroporphyrinogen III(8-) => 2 S-adenosyl-L-homocysteine zwitterion + precorrin-2(7-) + hydron  (cytosol)
   Genes: BEMMPKNA_00356

110. 4-amino-4-deoxychorismate synthase, EC 2.6.1.85
   chorismate(2-) + L-glutamine => 4-amino-4-deoxychorismate(1-) + L-glutamate(1-)  (cytosol)
   Genes: BEMMPKNA_01906 and BEMMPKNA_00364

111. 4-aminobenzoate synthase, EC 4.1.3.38
   4-amino-4-deoxychorismate(1-) => 4-aminobenzoate + hydron + pyruvate  (cytosol)
   Genes: BEMMPKNA_02603 or BEMMPKNA_04047

112. dihydropteroate synthase, EC 2.5.1.15
   4-aminobenzoate + (2-amino-4-hydroxy-7,8-dihydropteridin-6-yl)methyl diphosphate(3-) => 7,8-dihydropteroate + diphosphate(3-)  (cytosol)
   Genes: BEMMPKNA_00553

113. dihydrofolate synthase, EC 6.3.2.12, 6.3.2.17
   ATP(4-) + 7,8-dihydropteroate + L-glutamate(1-) => ADP(3-) + dihydrofolate(2-) + hydron + hydrogenphosphate  (cytosol)
   Genes: BEMMPKNA_01389

114. p-aminobenzoyl-glutamate hydrolase
   N-(4-aminobenzoyl)-L-glutamate + water <=> 4-aminobenzoate + L-glutamate(1-)  (cytosol)
   Genes: BEMMPKNA_02373 and BEMMPKNA_02372

115. gamma-glutamylcysteine synthetase, EC 6.3.2.2
   ATP(4-) + L-cysteine zwitterion + L-glutamate(1-) => ADP(3-) + L-gamma-glutamyl-L-cysteinate(1-) + hydron + hydrogenphosphate  (cytosol)
   Genes: BEMMPKNA_01001

116. glutathione synthetase, EC 6.3.2.3
   ATP(4-) + L-gamma-glutamyl-L-cysteinate(1-) + glycine => ADP(3-) + glutathionate(1-) + hydron + hydrogenphosphate  (cytosol)
   Genes: BEMMPKNA_00771

117. nicotinamide-nucleotide amidase, EC 3.5.1.42
   water + NMN(-) => ammonium + nicotinate D-ribonucleotide(2-)  (cytosol)
   Genes: BEMMPKNA_00988

118. NAD synthase (nh3), EC 6.3.1.5, 6.3.5.1
   ATP(4-) + deamido-NAD(2-) + ammonium => adenosine 5'-monophosphate(2-) + hydron + NAD(1-) + diphosphate(3-)  (cytosol)
   Genes: BEMMPKNA_01981

119. 1-Deoxy-D-xylulose kinase, EC 2.7.1
   ATP(4-) + 1-deoxy-D-xylulose => ADP(3-) + 1-deoxy-D-xylulose 5-phosphate(2-) + hydron  (cytosol)
   Genes: BEMMPKNA_00147

120. 3-methyl-2-oxobutanoate hydroxymethyltransferase, EC 2.1.2.11
   3-methyl-2-oxobutanoate + water + (6R)-5,10-methylenetetrahydrofolate(2-) => 2-dehydropantoate + (6S)-5,6,7,8-tetrahydrofolate(2-)  (cytosol)
   Genes: BEMMPKNA_03565

121. thiamine kinase, EC 2.7.1.89
   ATP(4-) + thiamine(1+) => ADP(3-) + hydron + thiamine(1+) monophosphate(2-)  (cytosol)
   Genes: BEMMPKNA_02593

122. Chorismate pyruvate lyase, EC 4.1.3.40
   chorismate(2-) => 4-hydroxybenzoate + pyruvate  (cytosol)
   Genes: BEMMPKNA_04047 or BEMMPKNA_02603

123. L-aspartate oxidase
   L-aspartate(1-) + ubiquinone-8 => hydron + iminoaspartate + ubiquinol-8  (cytosol)
   Genes: BEMMPKNA_01123

124. quinolinate synthase, EC 2.5.1.72
   glycerone phosphate(2-) + iminoaspartate => 2 water + hydrogenphosphate + quinolinate(2-)  (cytosol)
   Genes: BEMMPKNA_02988

125. L-aspartate oxidase, EC 1.5.99
   L-aspartate(1-) + fumarate(2-) => hydron + iminoaspartate + succinate(2-)  (cytosol)
   Genes: BEMMPKNA_01123

126. L-aspartate oxidase
   L-aspartate(1-) + menaquinone-8 => hydron + iminoaspartate + menaquinol-8  (cytosol)
   Genes: BEMMPKNA_01123

127. L-aspartate oxidase, EC 1.4.3.16
   L-aspartate(1-) + dioxygen => hydrogen peroxide + hydron + iminoaspartate  (cytosol)
   Genes: BEMMPKNA_01123

128. 2,3-dihydroxybenzoylserine hydrolase
   N-(2,3-dihydroxybenzoyl)-L-serinate + water => 2,3-dihydroxybenzoate + L-serine  (cytosol)

129. NMN nucleosidase, EC 3.2.2.14
   water + NMN(-) => hydron + nicotinamide + D-ribofuranose 5-phosphate(2-)  (cytosol)

130. adenosylmethionine-8-amino-7-oxononanoate transaminase, EC 2.6.1.62
   (8S)-8-amino-7-oxononanoic acid zwitterion + (S)-S-adenosyl-L-methionine <=> S-adenosyl-4-methylthio-2-oxobutanoate + (7R,8S)-7,8-diammoniononanoate  (cytosol)
   Genes: BEMMPKNA_02962

131. dethiobiotin synthase, EC 6.3.3.3
   ATP(4-) + carbon dioxide + (7R,8S)-7,8-diammoniononanoate => ADP(3-) + (4R,5S)-dethiobiotin(1-) + 3 hydron + hydrogenphosphate  (cytosol)
   Genes: BEMMPKNA_02958

132. glutathione hydralase (periplasmic), EC 3.4.19, 3.4.19.13
   glutathionate(1-) + water => L-cysteinylglycine zwitterion + L-glutamate(1-)  (periplasm)
   Genes: BEMMPKNA_00277

133. Malonyl-CoA methyltransferase
   (S)-S-adenosyl-L-methionine + malonyl-CoA(5-) => S-adenosyl-L-homocysteine zwitterion + malonyl-CoA methyl ester(4-)  (cytosol)
   Genes: BEMMPKNA_02959

134. tyrosine lyase, EC 4.1.99.19
   (S)-S-adenosyl-L-methionine + NADPH(4-) + L-tyrosine => p-cresol + 5'-deoxyadenosine + dehydroglycinate + hydron + L-methionine + NADP(3-)  (cytosol)
   Genes: BEMMPKNA_04104

135. carboxy-S-adenosyl-L-methionine synthase
   (S)-S-adenosyl-L-methionine + prephenate(2-) => S-adenosyl-S-carboxymethyl-L-homocysteine dizwitterion + water + keto-phenylpyruvate  (cytosol)
   Genes: BEMMPKNA_01844

136. 4-Hydroxy-L-threonine kinase, EC 2.7.1
   4-hydroxy-L-threonine + ATP(4-) => ADP(3-) + hydron + 4-(phosphonatooxy)-L-threonine(2-)  (cytosol)
   Genes: BEMMPKNA_03689

137. GTP cyclohydrolase II (25drapp), EC 3.5.4.25
   GTP(4-) + 3 water => 2,5-diamino-6-(1-D-ribosylamino)pyrimidin-4(3H)-one 5'-phosphate(2-) + formate + 2 hydron + diphosphate(3-)  (cytosol)
   Genes: BEMMPKNA_02435

138. GTP diphosphokinase, EC 2.7.6.5
   ATP(4-) + GTP(4-) => adenosine 5'-monophosphate(2-) + guanosine 3'-diphosphate 5'-triphosphate(7-) + hydron  (cytosol)
   Genes: BEMMPKNA_00901

139. guanosine 3'-diphosphate 5'-triphosphate 3'-diphosphatase, EC 3.1.7.2
   guanosine 3'-diphosphate 5'-triphosphate(7-) + water => GTP(4-) + diphosphate(3-)  (cytosol)
   Genes: BEMMPKNA_00059

140. GTP cyclohydrolase I, EC 3.5.4.16
   GTP(4-) + water => 7,8-dihydroneopterin 3'-triphosphate(4-) + formate + hydron  (cytosol)
   Genes: BEMMPKNA_01552

141. Dihydroneopterin triphosphate pyrophosphatase, EC 3.6.1.67
   7,8-dihydroneopterin 3'-triphosphate(4-) + water => 7,8-dihydroneopterin 3'-phosphate(2-) + hydron + diphosphate(3-)  (cytosol)
   Genes: BEMMPKNA_01849 or BEMMPKNA_03598

142. dihydroneopterin triphosphate 2'-epimerase, EC 5.1.99.
   7,8-dihydroneopterin 3'-triphosphate(4-) <=> 7,8-dihydromonapterin 3-triphosphate(4-)  (cytosol)
   Genes: BEMMPKNA_01401

143. 6-carboxy-5,6,7,8-tetrahydropterin synthase, EC 4.1.2.50
   7,8-dihydroneopterin 3'-triphosphate(4-) + water => acetaldehyde + 5,6,7,8-tetrahydropterin-6-carboxylate + hydron + triphosphate(4-)  (cytosol)
   Genes: BEMMPKNA_00920

144. guanosine-3',5'-bis(diphosphate) 3'-diphosphatase, EC 3.1.7.2
   water + guanosine 3',5'-bis(diphosphate)(6-) => GDP(3-) + diphosphate(3-)  (cytosol)
   Genes: BEMMPKNA_00059

145. GDP diphosphokinase, EC 2.7.6.5
   ATP(4-) + GDP(3-) => adenosine 5'-monophosphate(2-) + hydron + guanosine 3',5'-bis(diphosphate)(6-)  (cytosol)
   Genes: BEMMPKNA_00901 or BEMMPKNA_00059

Genes: BEMMPKNA_02823, BEMMPKNA_01146, BEMMPKNA_03298, BEMMPKNA_00688, BEMMPKNA_02060, BEMMPKNA_02892, BEMMPKNA_04300, BEMMPKNA_01284, BEMMPKNA_00221, BEMMPKNA_03291, BEMMPKNA_04308, BEMMPKNA_04097, BEMMPKNA_03530, BEMMPKNA_04101, BEMMPKNA_00078, BEMMPKNA_01302, BEMMPKNA_02085, BEMMPKNA_02785, BEMMPKNA_03703, BEMMPKNA_03101, BEMMPKNA_01602, BEMMPKNA_01039, BEMMPKNA_01438, BEMMPKNA_01442, BEMMPKNA_03144, BEMMPKNA_03145, BEMMPKNA_03266, BEMMPKNA_04285, BEMMPKNA_02972, BEMMPKNA_03065, BEMMPKNA_03549, BEMMPKNA_03292, BEMMPKNA_02509, BEMMPKNA_00941, BEMMPKNA_03590, BEMMPKNA_01474, BEMMPKNA_00083, BEMMPKNA_03531, BEMMPKNA_02435, BEMMPKNA_01393, BEMMPKNA_01906, BEMMPKNA_00364, BEMMPKNA_02603, BEMMPKNA_04047, BEMMPKNA_03102, BEMMPKNA_00901, BEMMPKNA_03236, BEMMPKNA_01289, BEMMPKNA_02668, BEMMPKNA_04046, BEMMPKNA_04120, BEMMPKNA_00543, BEMMPKNA_03595, BEMMPKNA_03665, BEMMPKNA_00988, BEMMPKNA_01953, BEMMPKNA_03568, BEMMPKNA_02958, BEMMPKNA_01001, BEMMPKNA_01981, BEMMPKNA_01718, BEMMPKNA_01719, BEMMPKNA_03295, BEMMPKNA_00147, BEMMPKNA_01133, BEMMPKNA_03642, BEMMPKNA_03338, BEMMPKNA_03158, BEMMPKNA_03565, BEMMPKNA_02593, BEMMPKNA_03154, BEMMPKNA_00162, BEMMPKNA_01552, BEMMPKNA_01389, BEMMPKNA_01123, BEMMPKNA_00553, BEMMPKNA_02988, BEMMPKNA_02444, BEMMPKNA_02563, BEMMPKNA_04254, BEMMPKNA_00921, BEMMPKNA_00922, BEMMPKNA_00059, BEMMPKNA_01849, BEMMPKNA_03598, BEMMPKNA_03349, BEMMPKNA_01401, BEMMPKNA_04307, BEMMPKNA_00940, BEMMPKNA_02761, BEMMPKNA_02119, BEMMPKNA_03646, BEMMPKNA_01720, BEMMPKNA_00788, BEMMPKNA_01942, BEMMPKNA_02325, BEMMPKNA_03287, BEMMPKNA_04338, BEMMPKNA_02962, BEMMPKNA_00771, BEMMPKNA_04232, BEMMPKNA_04248, BEMMPKNA_01443, BEMMPKNA_03566, BEMMPKNA_00825, BEMMPKNA_00356, BEMMPKNA_03126, BEMMPKNA_03146, BEMMPKNA_04263, BEMMPKNA_01384, BEMMPKNA_03544, BEMMPKNA_01551, BEMMPKNA_03350, BEMMPKNA_04163, BEMMPKNA_00277, BEMMPKNA_02959, BEMMPKNA_03268, BEMMPKNA_03909, BEMMPKNA_00920, BEMMPKNA_01440, BEMMPKNA_00807, BEMMPKNA_02373, BEMMPKNA_02372, BEMMPKNA_01439, BEMMPKNA_01441, BEMMPKNA_02034, BEMMPKNA_04104, BEMMPKNA_01844, BEMMPKNA_03689, BEMMPKNA_03074, BEMMPKNA_00808, BEMMPKNA_00628

Subsystem: Cofactor and Prosthetic Group Biosynthesis